conversion (BioSystemsUM/merlinv4_paper), a genome-scale metabolic model of an organism or community that the file does not name: subsystems with one or two reactions
The model file names no subsystems; reactions are grouped by the subsystem or pathway that their identifiers have in BiGG, VMH, KEGG or MetaCyc, so a group may be only a fragment of its pathway.

Inositol phosphate metabolism
1. 1D-myo-Inositol3-phosphate+H2OH2O=>Myo-Inositol+Phosphate, EC 3.1.3.25
   H2O H2O_H2O + 1D-myo-Inositol 3-phosphate_C6H11O9P => Phosphate_HO4P + Myo-Inositol_C6H12O6  (4)
   Genes: SYNPCC7942_RS13150

Amino acid metabolism: Proline and Arginine metabolism
1. L-Proline+2-Oxoglutarate+O2O2=>Trans4HydroxyLprolineC5H9NO3+CO2CO2+Succinate, EC 1.14.11.2
   L-Proline_C5H9NO2 + O2 O2_O2 + 2-Oxoglutarate_C5H4O5 => CO2 CO2_CO2 + Trans 4 Hydroxy L proline C5H9NO3_C5H9NO3 + Succinate_C4H4O4  (4)
   Genes: SYNPCC7942_RS12600
2. O2O2+L-Arginine+H2OH2O=>2-Oxoarginine+Ammonium+Hydrogenperoxide
   H2O H2O_H2O + O2 O2_O2 + L-Arginine_C6H15N4O2 => Hydrogen peroxide_H2O2 + Ammonium_H4N + 2-Oxoarginine_C6H11N3O3  (3)
   Genes: SYNPCC7942_RS04865

Methionine Salvage
1. 2,3-diketo-5-methylthio-1-phosphopentane+H2OH2O=>1,2-Dihydroxy-5-(methylthio)pent-1-en-3-one+Phosphate, EC 3.1.3.77
   H2O H2O_H2O + 2,3-diketo-5-methylthio-1-phosphopentane_C6H9O6PS => Phosphate_HO4P + 1,2-Dihydroxy-5-(methylthio)pent-1-en-3-one_C6H10O3S  (4)
   Genes: SYNPCC7942_RS10110
2. 1,2-Dihydroxy-5-(methylthio)pent-1-en-3-one+O2O2=>H++Formate+2-keto-4-methylthiobutyrate, EC 1.13.11.54
   O2 O2_O2 + 1,2-Dihydroxy-5-(methylthio)pent-1-en-3-one_C6H10O3S => 2-keto-4-methylthiobutyrate_C5H7O3S + Formate_CHO2 + 2 H+_H  (4)
   Genes: SYNPCC7942_RS03120

Anaplerotic Reactions
1. Diphosphate+H2OH2O=>H++Phosphate, EC 3.6.1.1
   H2O H2O_H2O + Diphosphate_HO7P2 => 2 Phosphate_HO4P + H+_H  (4)
   Genes: SYNPCC7942_RS07080
2. Nicotinamideadeninedinucleotidephosphate+L-Malate<=>Pyruvate+Nicotinamideadeninedinucleotidephosphate-reduced+CO2CO2, EC 1.1.1.40
   Nicotinamide adenine dinucleotide phosphate_C21H25N7O17P3 + L-Malate_C4H4O5 <=> CO2 CO2_CO2 + Nicotinamide adenine dinucleotide phosphate - reduced_C21H26N7O17P3 + Pyruvate_C3H3O3  (4)
   Genes: SYNPCC7942_RS06635

Glutamate metabolism
1. ATPC10H12N5O13P3+L-Glutamate+Ammonium=>H++L-Glutamine+Phosphate+ADPC10H12N5O10P2, EC 6.3.1.2
   ATP C10H12N5O13P3_C10H12N5O13P3 + Ammonium_H4N + L-Glutamate_C5H8NO4 => Phosphate_HO4P + ADP C10H12N5O10P2_C10H12N5O10P2 + H+_H + L-Glutamine_C5H10N2O3  (4)
   Genes: SYNPCC7942_RS00860

Fatty acid biosynthesis
1. Octadecanoyl-ACP(n-C18:0ACP)+H++Nicotinamideadeninedinucleotidephosphate-reduced=>Nicotinamideadeninedinucleotidephosphate+OctadecanalC18H36O+Acylcarrierprotein
   Nicotinamide adenine dinucleotide phosphate - reduced_C21H26N7O17P3 + Octadecanoyl-ACP (n-C18:0ACP)_C18H35OSR + H+_H => Nicotinamide adenine dinucleotide phosphate_C21H25N7O17P3 + Acyl carrier protein_HSR + Octadecanal C18H36O_C18H36O  (4)
   Genes: SYNPCC7942_RS08140
2. H++Nicotinamideadeninedinucleotidephosphate-reduced+OctadecanalC18H36O+O2O2=>Nicotinamideadeninedinucleotidephosphate+Heptadecane+Formate+H2OH2O
   2 Nicotinamide adenine dinucleotide phosphate - reduced_C21H26N7O17P3 + O2 O2_O2 + H+_H + Octadecanal C18H36O_C18H36O => H2O H2O_H2O + 2 Nicotinamide adenine dinucleotide phosphate_C21H25N7O17P3 + Heptadecane_C17H36 + Formate_CHO2  (4)
   Genes: SYNPCC7942_RS08135

Glyoxylate Metabolism
1. H++Nicotinamideadeninedinucleotide-reduced+Glyoxylate=>Nicotinamideadeninedinucleotide+GlycolateC2H3O3, EC 1.1.1.29, 1.1.1.79, 1.1.1.26
   Glycolate C2H3O3_C2H3O3 + Nicotinamide adenine dinucleotide_C21H26N7O14P2 => Glyoxylate_C2HO3 + Nicotinamide adenine dinucleotide - reduced_C21H27N7O14P2 + H+_H  (4)
   Genes: SYNPCC7942_RS01405
2. ATPC10H12N5O13P3+(R)-Glycerate=>3-Phospho-D-glycerate+H++ADPC10H12N5O10P2, EC 2.7.1.31
   ATP C10H12N5O13P3_C10H12N5O13P3 + (R)-Glycerate_C3H5O4 => 3-Phospho-D-glycerate_C3H4O7P + ADP C10H12N5O10P2_C10H12N5O10P2 + H+_H  (4)
   Genes: SYNPCC7942_RS05115

Amino acid metabolism: Alanine, Aspartate and Glutamate metabolism
1. H++H2OH2O+Iminoaspartate=>Oxaloacetate+Ammonium
   H2O H2O_H2O + Iminoaspartate_C4H3NO4 + H+_H => Ammonium_H4N + Oxaloacetate_C4H2O5  (4)
   Genes: SYNPCC7942_RS09540
2. H++2-Oxoglutarate+Reducedferredoxin+L-Glutamine=>Oxidizedferredoxin+L-Glutamate
   2 Reduced ferredoxin_R + 2 H+_H + L-Glutamine_C5H10N2O3 + 2-Oxoglutarate_C5H4O5 => 2 Oxidized ferredoxin_R + 2 L-Glutamate_C5H8NO4  (4)
   Genes: SYNPCC7942_RS04585

Methylglyoxal Metabolism
1. (R)-S-Lactoylglutathione+H2OH2O=>D-Lactate+H++Reducedglutathione, EC 3.1.2.6
   H2O H2O_H2O + (R)-S-Lactoylglutathione_C13H20N3O8S => D-Lactate_C3H5O3 + Reduced glutathione_C10H16N3O6S + H+_H  (4)
   Genes: SYNPCC7942_RS04820

Amino acid metabolism: Lysine biosynthesis
1. L-Aspartate4-semialdehyde+Pyruvate=>H++(2S,4S)-4-Hydroxy-2,3,4,5-tetrahydrodipicolinate+H2OH2O
   L-Aspartate 4-semialdehyde_C4H7NO3 + Pyruvate_C3H3O3 => H2O H2O_H2O + H+_H + (2S,4S)-4-Hydroxy-2,3,4,5-tetrahydrodipicolinate_C7H7NO5  (4)
   Genes: SYNPCC7942_RS09370
2. H++Nicotinamideadeninedinucleotidephosphate-reduced+(2S,4S)-4-Hydroxy-2,3,4,5-tetrahydrodipicolinate=>Nicotinamideadeninedinucleotidephosphate+2,3,4,5-Tetrahydrodipicolinate+H2OH2O
   Nicotinamide adenine dinucleotide phosphate - reduced_C21H26N7O17P3 + H+_H + (2S,4S)-4-Hydroxy-2,3,4,5-tetrahydrodipicolinate_C7H7NO5 => H2O H2O_H2O + Nicotinamide adenine dinucleotide phosphate_C21H25N7O17P3 + 2,3,4,5-Tetrahydrodipicolinate_C7H7NO4  (4)
   Genes: SYNPCC7942_RS10835

Photosynthesis
1. Nicotinamideadeninedinucleotidephosphate+H++Reducedferredoxin<=>Oxidizedferredoxin+Nicotinamideadeninedinucleotidephosphate-reduced, EC 1.18.1.2
   2 Reduced ferredoxin_R + Nicotinamide adenine dinucleotide phosphate_C21H25N7O17P3 + H+_H <=> Nicotinamide adenine dinucleotide phosphate - reduced_C21H26N7O17P3 + 2 Oxidized ferredoxin_R  (4)
   Genes: SYNPCC7942_RS05020
2. H++Nicotinamideadeninedinucleotidephosphate-reduced+O2O2=>Nicotinamideadeninedinucleotidephosphate+H2OH2O, EC 1.6.3.2
   2 Nicotinamide adenine dinucleotide phosphate - reduced_C21H26N7O17P3 + O2 O2_O2 + 2 H+_H => 2 H2O H2O_H2O + 2 Nicotinamide adenine dinucleotide phosphate_C21H25N7O17P3  (4)
   Genes: SYNPCC7942_RS09190

Glycine, serine and threonine metabolism
1. H2OH2O+O-Phospho-L-serine=>L-Serine+Phosphate, EC 3.1.3.3
   H2O H2O_H2O + O-Phospho-L-serine_C3H6NO6P => Phosphate_HO4P + L-Serine_C3H7NO3  (4)
   Genes: SYNPCC7942_RS02470

Polyamine metabolism
1. H2OH2O+Agmatine=>Ammonium+N-Carbamoylputrescine, EC 3.5.3.12
   H2O H2O_H2O + Agmatine_C5H16N4 => Ammonium_H4N + N-Carbamoylputrescine_C5H14N3O  (4)
   Genes: SYNPCC7942_RS12205
2. H++H2OH2O+N-Carbamoylputrescine=>Ammonium+CO2CO2+Putrescine, EC 3.5.1.53
   H2O H2O_H2O + N-Carbamoylputrescine_C5H14N3O + 2 H+_H => CO2 CO2_CO2 + Ammonium_H4N + Putrescine_C4H14N2  (4)
   Genes: SYNPCC7942_RS10895

Riboflavin metabolism
1. H2OH2O+GTPC10H12N5O14P3=>Diphosphate+H++Formate+25Diamino6hydroxy45phosphoribosylaminopyrimidineC9H14N5O8P
   3 H2O H2O_H2O + GTP C10H12N5O14P3_C10H12N5O14P3 => Diphosphate_HO7P2 + 2 5 Diamino 6 hydroxy 4 5 phosphoribosylamino pyrimidine C9H14N5O8P_C9H14N5O8P + Formate_CHO2 + 2 H+_H  (4)
   Genes: SYNPCC7942_RS07325
2. H++25Diamino6hydroxy45phosphoribosylaminopyrimidineC9H14N5O8P+H2OH2O=>Ammonium+5-Amino-6-(5'-phosphoribosylamino)uracil
   H2O H2O_H2O + 2 5 Diamino 6 hydroxy 4 5 phosphoribosylamino pyrimidine C9H14N5O8P_C9H14N5O8P + H+_H => 5-Amino-6-(5'-phosphoribosylamino)uracil_C9H13N4O9P + Ammonium_H4N  (4)
   Genes: SYNPCC7942_RS01030

Cofactor biosynthesis: Biotin biosynthesis
1. Biotinyl5AMPC20H27N7O9PS+Apo-carboxylase=>AMPC10H12N5O7P+H++Holo-[carboxylase]
   Biotinyl 5 AMP C20H27N7O9PS_C20H27N7O9PS + Apo-carboxylase_C7H13N3O2R2 => Holo-[carboxylase]_C17H27N5O4SR2 + AMP C10H12N5O7P_C10H12N5O7P + H+_H  (4)
   Genes: SYNPCC7942_RS01760

Phylloquinone biosynthesis
1. Nicotinamideadeninedinucleotidephosphate+1,4-Dihydroxy-2-naphthoate+Phytyldiphosphate=>Diphosphate+Nicotinamideadeninedinucleotidephosphate-reduced+CO2CO2+Demethylphylloquinone
   Nicotinamide adenine dinucleotide phosphate_C21H25N7O17P3 + Phytyl diphosphate_C20H39O7P2 + 1,4-Dihydroxy-2-naphthoate_C11H7O4 => Diphosphate_HO7P2 + CO2 CO2_CO2 + Demethylphylloquinone_C30H44O2 + Nicotinamide adenine dinucleotide phosphate - reduced_C21H26N7O17P3  (4)
   Genes: SYNPCC7942_RS06990
2. S-Adenosyl-L-methionine+Demethylphylloquinone=>H++S-Adenosyl-L-homocysteine+Phylloquinone, EC 2.1.1.163
   S-Adenosyl-L-methionine_C15H23N6O5S + Demethylphylloquinone_C30H44O2 => S-Adenosyl-L-homocysteine_C14H20N6O5S + Phylloquinone_C31H46O2 + H+_H  (4)
   Genes: SYNPCC7942_RS05635

Biotin metabolism
1. H++ATPC10H12N5O13P3+Biotin=>Biotinyl5AMPC20H27N7O9PS+Diphosphate, EC 6.3.4.15, 6.3.4.11, 6.3.4.10, 6.2.1.11, 6.3.4.9
   ATP C10H12N5O13P3_C10H12N5O13P3 + Biotin_C10H15N2O3S + H+_H => Diphosphate_HO7P2 + Biotinyl 5 AMP C20H27N7O9PS_C20H27N7O9PS  (4)
   Genes: SYNPCC7942_RS01760

NAD Metabolism
1. ATPC10H12N5O13P3+Deamino-NAD++H2OH2O+L-Glutamine=>AMPC10H12N5O7P+Diphosphate+H++Nicotinamideadeninedinucleotide+L-Glutamate, EC 6.3.5.1
   H2O H2O_H2O + ATP C10H12N5O13P3_C10H12N5O13P3 + Deamino-NAD+_C21H24N6O15P2 + L-Glutamine_C5H10N2O3 => Diphosphate_HO7P2 + AMP C10H12N5O7P_C10H12N5O7P + H+_H + L-Glutamate_C5H8NO4 + Nicotinamide adenine dinucleotide_C21H26N7O14P2  (4)
   Genes: SYNPCC7942_RS00535
2. H++Nicotinamide+5-Phospho-alpha-D-ribose1-diphosphate<=>Diphosphate+NMNC11H14N2O8P, EC 2.4.2.12
   Nicotinamide_C6H6N2O + 5-Phospho-alpha-D-ribose 1-diphosphate_C5H8O14P3 + H+_H <=> Diphosphate_HO7P2 + NMN C11H14N2O8P_C11H14N2O8P  (4)
   Genes: SYNPCC7942_RS01045

Nucleotide sugar metabolism
1. H++UDP-D-glucuronate=>UDP-D-xylose+CO2CO2, EC 4.1.1.35
   UDP-D-glucuronate_C15H19N2O18P2 + H+_H => CO2 CO2_CO2 + UDP-D-xylose_C14H20N2O16P2  (4)
   Genes: SYNPCC7942_RS05885

Folate biosynthesis
1. Dihydroneopterin=>2Amino4hydroxy6hydroxymethyl78dihydropteridineC7H9N5O2+Glycolaldehyde
   Dihydroneopterin_C9H13N5O4 => 2 Amino 4 hydroxy 6 hydroxymethyl 7 8 dihydropteridine C7H9N5O2_C7H9N5O2 + Glycolaldehyde_C2H4O2  (4)
   Genes: SYNPCC7942_RS00200

Cofactor biosynthesis: Folate biosynthesis
1. UDPglucose+Tetrahydrobiopterin=>H++1-O-(L-erythro-biopterin-2-yl)-a-glucose+UDPC9H11N2O12P2
   Tetrahydrobiopterin_C9H15N5O3 + UDPglucose_C15H22N2O17P2 => UDP C9H11N2O12P2_C9H11N2O12P2 + 1-O-(L-erythro-biopterin-2-yl)-a-glucose_C15H25N5O8 + H+_H  (4)
   Genes: SYNPCC7942_RS09735
2. Nicotinamideadeninedinucleotidephosphate+H2OH2O+Glycolaldehyde=>H++Nicotinamideadeninedinucleotidephosphate-reduced+GlycolateC2H3O3
   H2O H2O_H2O + Nicotinamide adenine dinucleotide phosphate_C21H25N7O17P3 + Glycolaldehyde_C2H4O2 => Nicotinamide adenine dinucleotide phosphate - reduced_C21H26N7O17P3 + Glycolate C2H3O3_C2H3O3 + 2 H+_H  (4)
   Genes: SYNPCC7942_RS02490

Cofactor biosynthesis: Riboflavin biosynthesis
1. H++Nicotinamideadeninedinucleotide-reduced+O2O2+ReducedFMN=>Dialurate+Nicotinamideadeninedinucleotide+D-Erythrose4-phosphate+H2OH2O+5,6-Dimethylbenzimidazole
   Reduced FMN_C17H21N4O9P + O2 O2_O2 + Nicotinamide adenine dinucleotide - reduced_C21H27N7O14P2 + H+_H => H2O H2O_H2O + Dialurate_C4H4N2O3 + D-Erythrose 4-phosphate_C4H7O7P + 5,6-Dimethylbenzimidazole_C9H10N2 + Nicotinamide adenine dinucleotide_C21H26N7O14P2  (4)
   Genes: SYNPCC7942_RS10185
2. H++FMNC17H19N4O9P+ATPC10H12N5O13P3=>Diphosphate+Flavinadeninedinucleotideoxidized, EC 2.7.7.2
   ATP C10H12N5O13P3_C10H12N5O13P3 + FMN C17H19N4O9P_C17H18N4O9P + 2 H+_H => Diphosphate_HO7P2 + Flavin adenine dinucleotide oxidized_C27H31N9O15P2  (4)
   Genes: SYNPCC7942_RS02505

ROS Detoxification
1. Superoxideanion+H+=>Hydrogenperoxide+O2O2, EC 1.15.1.1
   2 Superoxide anion_O2 + 2 H+_H => Hydrogen peroxide_H2O2 + O2 O2_O2  (4)
   Genes: SYNPCC7942_RS04145
2. Hydrogenperoxide=>H2OH2O+O2O2, EC 1.11.1.21, 1.11.1.6
   2 Hydrogen peroxide_H2O2 => 2 H2O H2O_H2O + O2 O2_O2  (4)
   Genes: SYNPCC7942_RS08445

Fructose and mannose metabolism
1. H++Nicotinamideadeninedinucleotidephosphate-reduced+GDP-4-dehydro-6-deoxy-D-mannose=>GDP-L-fucose+Nicotinamideadeninedinucleotidephosphate, EC 1.1.1.271
   GDP-4-dehydro-6-deoxy-D-mannose_C16H21N5O15P2 + Nicotinamide adenine dinucleotide phosphate - reduced_C21H26N7O17P3 + H+_H => Nicotinamide adenine dinucleotide phosphate_C21H25N7O17P3 + GDP-L-fucose_C16H23N5O15P2  (4)
   Genes: SYNPCC7942_RS08655
2. H++D-Mannose1-phosphate+GTPC10H12N5O14P3=>Diphosphate+GDP-D-mannose, EC 2.7.7.13
   GTP C10H12N5O14P3_C10H12N5O14P3 + D-Mannose 1-phosphate_C6H11O9P + H+_H => Diphosphate_HO7P2 + GDP-D-mannose_C16H23N5O16P2  (4)
   Genes: SYNPCC7942_RS08205

Terpenoid backbone biosynthesis
1. H++Nicotinamideadeninedinucleotidephosphate-reduced+1-hydroxy-2-methyl-2-(E)-butenyl4-diphosphate=>Nicotinamideadeninedinucleotidephosphate+H2OH2O+Dimethylallyldiphosphate, EC 1.17.1.2
   1-hydroxy-2-methyl-2-(E)-butenyl 4-diphosphate_C5H9O8P2 + Nicotinamide adenine dinucleotide phosphate - reduced_C21H26N7O17P3 + H+_H => H2O H2O_H2O + Nicotinamide adenine dinucleotide phosphate_C21H25N7O17P3 + Dimethylallyl diphosphate_C5H9O7P2  (4)
   Genes: SYNPCC7942_RS00360
2. H++Nicotinamideadeninedinucleotidephosphate-reduced+1-hydroxy-2-methyl-2-(E)-butenyl4-diphosphate=>Nicotinamideadeninedinucleotidephosphate+H2OH2O+Isopentenyldiphosphate, EC 1.17.1.2
   1-hydroxy-2-methyl-2-(E)-butenyl 4-diphosphate_C5H9O8P2 + Nicotinamide adenine dinucleotide phosphate - reduced_C21H26N7O17P3 + H+_H => H2O H2O_H2O + Nicotinamide adenine dinucleotide phosphate_C21H25N7O17P3 + Isopentenyl diphosphate_C5H9O7P2  (4)
   Genes: SYNPCC7942_RS00360

Alanine, aspartate and glutamate metabolism
1. Pyruvate+L-Serine<=>L-Alanine+Hydroxypyruvate, EC 2.6.1.51
   L-Serine_C3H7NO3 + Pyruvate_C3H3O3 <=> Hydroxypyruvate_C3H3O4 + L-Alanine_C3H7NO2  (4)
   Genes: SYNPCC7942_RS10975

Valine, leucine and isoleucine biosynthesis
1. (S)-2-Aceto-2-hydroxybutanoate=>(R)-3-Hydroxy-3-methyl-2-oxopentanoate, EC 1.1.1.86, 5.4.99.3
   (S)-2-Aceto-2-hydroxybutanoate_C6H9O4 => (R)-3-Hydroxy-3-methyl-2-oxopentanoate_C6H9O4  (4)
   Genes: SYNPCC7942_RS07915
2. H++(R)-3-Hydroxy-3-methyl-2-oxopentanoate+Nicotinamideadeninedinucleotidephosphate-reduced=>Nicotinamideadeninedinucleotidephosphate+(R)-2,3-Dihydroxy-3-methylpentanoate, EC 1.1.1.86
   Nicotinamide adenine dinucleotide phosphate - reduced_C21H26N7O17P3 + (R)-3-Hydroxy-3-methyl-2-oxopentanoate_C6H9O4 + H+_H => Nicotinamide adenine dinucleotide phosphate_C21H25N7O17P3 + (R)-2,3-Dihydroxy-3-methylpentanoate_C6H11O4  (4)
   Genes: SYNPCC7942_RS07915

Tetrahydrobiopterin
1. 2-Amino-4-hydroxy-6-(erythro-1,2,3-trihydroxypropyl)dihydropteridinetriphosphate=>6-Pyruvoyl-5,6,7,8-tetrahydropterin+Inorganictriphosphate, EC 4.2.3.12
   2-Amino-4-hydroxy-6-(erythro-1,2,3-trihydroxypropyl)dihydropteridine triphosphate_C9H12N5O13P3 => Inorganic triphosphate_HO10P3 + 6-Pyruvoyl-5,6,7,8-tetrahydropterin_C9H11N5O3  (4)
   Genes: SYNPCC7942_RS06065
2. 6-Pyruvoyl-5,6,7,8-tetrahydropterin+H++Nicotinamideadeninedinucleotidephosphate-reduced=>Nicotinamideadeninedinucleotidephosphate+Tetrahydrobiopterin, EC 1.1.1.153
   2 Nicotinamide adenine dinucleotide phosphate - reduced_C21H26N7O17P3 + 2 H+_H + 6-Pyruvoyl-5,6,7,8-tetrahydropterin_C9H11N5O3 => 2 Nicotinamide adenine dinucleotide phosphate_C21H25N7O17P3 + Tetrahydrobiopterin_C9H15N5O3  (4)
   Genes: SYNPCC7942_RS09235

CoA Biosynthesis
1. L-Cysteine+ATPC10H12N5O13P3+D-4'-Phosphopantothenate=>AMPC10H12N5O7P+Diphosphate+N-((R)-4-Phosphopantothenoyl)-L-cysteine+H+, EC 6.3.2.5
   ATP C10H12N5O13P3_C10H12N5O13P3 + L-Cysteine_C3H7NO2S + D-4'-Phosphopantothenate_C9H15NO8P => Diphosphate_HO7P2 + N-((R)-4-Phosphopantothenoyl)-L-cysteine_C12H20N2O9PS + AMP C10H12N5O7P_C10H12N5O7P + H+_H  (4)
   Genes: SYNPCC7942_RS01490

Amino acid metabolism: Cysteine and Methionine metabolism
1. S-Adenosyl-L-methionine+DNA=>H++DNA5-methylcytosine+S-Adenosyl-L-homocysteine, EC 2.1.1.37
   S-Adenosyl-L-methionine_C15H23N6O5S + DNA_RH => S-Adenosyl-L-homocysteine_C14H20N6O5S + DNA 5-methylcytosine_CH3R + H+_H  (4)
   Genes: SYNPCC7942_RS12505

Cholesterol metabolism
1. Farnesyldiphosphate+Isopentenyldiphosphate=>Diphosphate+GeranylgeranyldiphosphateC20H33O7P2, EC 2.5.1.29
   Farnesyl diphosphate_C15H25O7P2 + Isopentenyl diphosphate_C5H9O7P2 => Diphosphate_HO7P2 + Geranylgeranyl diphosphate C20H33O7P2_C20H33O7P2  (4)
   Genes: SYNPCC7942_RS04025

Glycolysis/Gluconeogensis/Butanoate metabolism
1. H++Pyruvate+Thiaminediphosphate=>2-(alpha-Hydroxyethyl)thiaminediphosphate+CO2CO2
   Thiamine diphosphate_C12H16N4O7P2S + Pyruvate_C3H3O3 + H+_H => CO2 CO2_CO2 + 2-(alpha-Hydroxyethyl)thiamine diphosphate_C14H20N4O8P2S  (4)
   Genes: SYNPCC7942_RS00705

Pyrimidine metabolism
1. H++CTPC9H12N3O14P3+H2OH2O=>UTPC9H11N2O15P3+Ammonium, EC 3.5.4.13
   H2O H2O_H2O + CTP C9H12N3O14P3_C9H12N3O14P3 + H+_H => UTP C9H11N2O15P3_C9H11N2O15P3 + Ammonium_H4N  (4)
   Genes: SYNPCC7942_RS09635
2. H++Nicotinamideadeninedinucleotidephosphate-reduced+DUMPC9H11N2O8P+5,10-Methylenetetrahydrofolate=>Nicotinamideadeninedinucleotidephosphate+5,6,7,8-Tetrahydrofolate+DTMPC10H13N2O8P, EC 2.1.1.148
   DUMP C9H11N2O8P_C9H11N2O8P + Nicotinamide adenine dinucleotide phosphate - reduced_C21H26N7O17P3 + 5,10-Methylenetetrahydrofolate_C20H21N7O6 + H+_H => 5,6,7,8-Tetrahydrofolate_C19H21N7O6 + Nicotinamide adenine dinucleotide phosphate_C21H25N7O17P3 + DTMP C10H13N2O8P_C10H13N2O8P  (4)
   Genes: SYNPCC7942_RS05355

Biomass pathway
1. L-Aspartyl-tRNA(Asp)+L-Glutamyl-tRNA(Glu)+L-Asparaginyl-tRNA(Asn)+ATPC10H12N5O13P3+L-Glutaminyl-tRNA(Gln)+Glycyl-tRNA(Gly)+L-Phenylalanyl-tRNA(Phe)+L-Cysteinyl-tRNA(Cys)+GTPC10H12N5O14P3+L-Tryptophanyl-tRNA(Trp)+L-Prolyl-tRNA(Pro)+L-Valyl-tRNA(Val)+L-Seryl-tRNA(Ser)+L-Arginyl-tRNA(Arg)+L-Threonyl-tRNA(Thr)+L-Alanyl-tRNA(Ala)+H2OH2O+L-Isoleucyl-tRNA(Ile)+L-Lysine-tRNA(Lys)+L-Leucyl-tRNA(Leu)+L-Methionyl-tRNA(Met)+L-Tyrosyl-tRNA(Tyr)+L-Histidyl-tRNA(His)=>TRNA(His)+TRNA(Ile)+TRNA(Thr)+TRNA(Met)+TRNA(Ser)+TRNA(Asp)+TRNA(Trp)+TRNAAsnC10H17O10PR2+TRNA(Tyr)+GDPC10H12N5O11P2+TRNA(Leu)+TRNA(Lys)+Phosphate+TRNA(Arg)+TRNA(Ala)+TRNA(Pro)+TRNA(Cys)+TRNA(Gln)+TRNA(Phe)+TRNA(Gly)+TRNA(Val)+H++TRNA(Glu)+ADPC10H12N5O10P2+Proteincomponentofbiomass
   27.0597 H2O H2O_H2O + 9.0199 ATP C10H12N5O13P3_C10H12N5O13P3 + 0.0899 L-Cysteinyl-tRNA(Cys)_C3H7NOSR + 0.6082 L-Valyl-tRNA(Val)_C5H11NOR + 0.3777 L-Lysine-tRNA (Lys)_C6H15N2OR + 0.2633 L-Tyrosyl-tRNA(Tyr)_C9H11NO2R + 18.0398 GTP C10H12N5O14P3_C10H12N5O14P3 + 0.1398 L-Tryptophanyl-tRNA(Trp)_C11H12N2OR + 0.4957 L-Threonyl-tRNA(Thr)_C4H9NO2R + 1.0294 L-Leucyl-tRNA(Leu)_C6H13NOR + 0.502 L-Glutaminyl-tRNA(Gln)_C5H10N2O2R + 0.4548 L-Arginyl-tRNA(Arg)_C6H15N4OR + 0.3622 L-Phenylalanyl-tRNA(Phe)_C9H11NOR + 0.177 L-Methionyl-tRNA (Met)_C5H11NOSR + 0.5238 L-Seryl-tRNA(Ser)_C3H7NO2R + 0.5465 L-Glutamyl-tRNA(Glu)_C20H28N6O13PR + 0.3658 L-Asparaginyl-tRNA(Asn)_C4H8N2O2R + 0.463 L-Prolyl-tRNA(Pro)_C5H9NOR + 0.5665 L-Isoleucyl-tRNA(Ile)_C6H13NOR + 0.7662 L-Alanyl-tRNA(Ala)_C3H7NOR + 0.4539 L-Aspartyl-tRNA(Asp)_C4H6NO3R + 0.6663 Glycyl-tRNA(Gly)_C2H5NOR + 0.1679 L-Histidyl-tRNA(His)_C6H9N3OR => 0.4539 TRNA(Asp)_HR + 0.6663 TRNA(Gly)_HR + Protein component of biomass_null + 0.5665 TRNA(Ile)_HR + 27.0597 Phosphate_HO4P + 0.5238 TRNA(Ser)_HR + 0.3658 TRNA Asn C10H17O10PR2_HR + 1.0294 TRNA(Leu)_HR + 0.3777 TRNA(Lys)_HR + 0.0899 TRNA(Cys)_HR + 0.1679 TRNA(His)_HR + 0.177 TRNA(Met)_HR + 0.4957 TRNA(Thr)_HR + 0.1398 TRNA(Trp)_HR + 0.502 TRNA(Gln)_HR + 9.0199 ADP C10H12N5O10P2_C10H12N5O10P2 + 0.4548 TRNA(Arg)_HR + 0.3622 TRNA(Phe)_HR + 18.0398 GDP C10H12N5O11P2_C10H12N5O11P2 + 36.0797 H+_H + 0.7662 TRNA(Ala)_HR + 0.6082 TRNA(Val)_HR + 0.5465 TRNA (Glu)_C15H21N5O10PR + 0.2633 TRNA(Tyr)_HR + 0.463 TRNA(Pro)_HR  (4)

Pyruvate metabolism/TCA Reactions
1. Phosphoenolpyruvate+Bicarbonate=>Oxaloacetate+Phosphate
   Phosphoenolpyruvate_C3H2O6P + Bicarbonate_CHO3 => Phosphate_HO4P + Oxaloacetate_C4H2O5  (4)
   Genes: SYNPCC7942_RS11450

Urea cycle/amino group metabolism
1. S-Adenosylmethioninamine+Spermidine=>H++SpermineC10H30N4+5-Methylthioadenosine, EC 2.5.1.22, 2.5.1.16
   Spermidine_C7H22N3 + S-Adenosylmethioninamine_C14H24N6O3S => Spermine C10H30N4_C10H30N4 + 5-Methylthioadenosine_C11H15N5O3S + H+_H  (4)
   Genes: SYNPCC7942_RS03225

Glycerolipid metabolism
1. Cis-octadec-9-enoyl-[acyl-carrierprotein]((9Z)-n-C18:1)+Glycerol3-phosphate=>1-octadec-9-enoyl-sn-glycerol3-phosphate+Acylcarrierprotein
   Glycerol 3-phosphate_C3H7O6P + Cis-octadec-9-enoyl-[acyl-carrier protein] ((9Z)-n-C18:1)_C18H33OSR => Acyl carrier protein_HSR + 1-octadec-9-enoyl-sn-glycerol 3-phosphate_C21H39O7P  (4)
   Genes: SYNPCC7942_RS10435

Phenylalanine, tyrosine and tryptophan biosynthesis
1. Ammonium+Chorismate=>Anthranilate+H++Pyruvate+H2OH2O, EC 4.1.3.27
   Chorismate_C10H8O6 + Ammonium_H4N => H2O H2O_H2O + Anthranilate_C7H6NO2 + Pyruvate_C3H3O3 + H+_H  (4)
   Genes: SYNPCC7942_RS02040

Metabolism of other amino acids: Glutathione metabolism
1. Reducedglutathione=>5-Oxoproline+CysGlyC5H10N2O3S
   Reduced glutathione_C10H16N3O6S => 5-Oxoproline_C5H6NO3 + Cys Gly C5H10N2O3S_C5H10N2O3S  (4)
   Genes: SYNPCC7942_RS05810

Cofactor and Prosthetic Group Biosynthesis, Porphyrin and Chlorophyll Metabolism
1. Hydrogenobyrinatea,cdiamide+Co2++ATPC10H12N5O13P3+H2OH2O=>H++Cob(II)yrinatea,cdiamide+Phosphate+ADPC10H12N5O10P2, EC 6.6.1.2
   H2O H2O_H2O + Co2+_Co + ATP C10H12N5O13P3_C10H12N5O13P3 + Hydrogenobyrinate a,c diamide_C45H58N6O12 => Phosphate_HO4P + ADP C10H12N5O10P2_C10H12N5O10P2 + 3 H+_H + Cob(II)yrinate a,c diamide_C45CoH56N6O12  (4)
   Genes: SYNPCC7942_RS00495